Membrane bioenergetics in Lactobacillus gastricus DSM 16045
Subsystem of EMBL GEMs Lactobacillus gastricus DSM 16045, a genome-scale metabolic model of Lactobacillus gastricus DSM 16045. It holds 3 reactions and 3 genes.
The model file names no subsystems; reactions are grouped by the subsystem or pathway that their identifiers have in BiGG, VMH, KEGG or MetaCyc, so a group may be only a fragment of its pathway.

1. FMN reductase  NADPH dependent (FMNRy)
   FMN + H+ + Nicotinamide adenine dinucleotide phosphate - reduced → Nicotinamide adenine dinucleotide phosphate + Flavin mononucleotide reduced  (cytosol)
   Genes: WP_056936913.1

2. Menaquinol oxidase  71 protons (CYTB_B2)
   2 H+ [cytosol] + 0.5 O2 [cytosol] + Menaquinol 7 [cytosol] → H2O [cytosol] + 2 H+ [extracellular space] + Menaquinone 7 [cytosol]
   Genes: WP_056937877.1 and WP_056937878.1

3. NADH dehydrogenase  Menaquinone 7  no proton (NADH4)
   H+ + Nicotinamide adenine dinucleotide - reduced + Menaquinone 7 → Nicotinamide adenine dinucleotide + Menaquinol 7  (cytosol)